Path2Models BMID000000142263: Pyrimidine metabolism
Organism: Streptococcus pneumoniae (strain ST556)
62 reactions and 44 genes.
The model assigns no subsystems; reactions are grouped by the KEGG pathway of their KEGG reaction, so a group may be only a fragment of its pathway. Arrows are two-way because the pipeline did not curate directions.

- UDP + ADP <=> ATP + UMP(2-) in the intracellular. ATP:UMP phosphotransferase (EC 2.7.4.14, 2.7.4.22, 2.7.4.25, 2.7.4.4), encoded by MYY_1261 or MYY_1533.
- uracil + 5-phosphoribosyl diphosphate <=> diphosphate(3-) + UMP(2-) in the intracellular. UMP:diphosphate phospho-alpha-D-ribosyltransferase (EC 2.4.2.9), encoded by MYY_0780 or MYY_0962.
- orotate + 5-phosphoribosyl diphosphate <=> diphosphate(3-) + orotidine 5'-phosphate(3-) in the intracellular. Orotidine-5'-phosphate:diphosphate phospho-alpha-D-ribosyl-transferase (EC 2.4.2.10), encoded by MYY_0735.
- H(+) + orotidine 5'-phosphate(3-) <=> CO(2) + UMP(2-) in the intracellular. orotidine-5'-phosphate carboxy-lyase (UMP-forming) (EC 4.1.1.23), encoded by MYY_0734.
- H(+) + ADP + UMP(2-) <=> uridine + ATP in the intracellular. ATP:uridine 5'-phosphotransferase (EC 2.7.1.48), encoded by MYY_1027.
- 2 H(+) + UDP + UMP(2-) <=> UTP (3-) + uridine in the intracellular. UTP:uridine 5'-phosphotransferase (EC 2.7.1.48), encoded by MYY_1027.
- H(+) + uridine + GTP <=> H(+) + GDP(2-) + UMP(2-) in the intracellular. GTP:uridine 5'-phosphotransferase (EC 2.7.1.48), encoded by MYY_1027.
- H(+) + cytidine + GTP <=> H(+) + GDP(2-) + CMP in the intracellular. GTP:cytidine 5'-phosphotransferase (EC 2.7.1.-, 2.7.1.48), encoded by MYY_1027.
- 2 H(+) + UMP(2-) + IDP <=> uridine + ITP(3-) in the intracellular. ITP:uridine 5'-phosphotransferase (EC 2.7.1.48), encoded by MYY_1027.
- 2 H(+) + CMP + IDP <=> cytidine + ITP(3-) in the intracellular. ITP:cytidine 5'-phosphotransferase (EC 2.7.1.48), encoded by MYY_1027.
- H(+) + CMP + ADP <=> ATP + cytidine in the intracellular. ATP:cytidine 5'-phosphotransferase (EC 2.7.1.-, 2.7.1.48, 2.7.1.76), encoded by MYY_1027.
- 2 H(+) + UDP + CMP <=> UTP (3-) + cytidine in the intracellular. UTP:cytidine 5'-phosphotransferase (EC 2.7.1.48), encoded by MYY_1027.
- H(+) + CMP + dADP <=> dATP + cytidine in the intracellular. dATP:cytidine 5'-phosphotransferase (EC 2.7.1.48), encoded by MYY_1027.
- 2 H(+) + CMP + dGDP <=> cytidine + dGTP(3-) in the intracellular. dGTP:cytidine 5'-phosphotransferase (EC 2.7.1.48), encoded by MYY_1027.
- 2 H(+) + dTDP + CMP <=> cytidine + dTTP(3-) in the intracellular. dTTP:cytidine 5'-phosphotransferase (EC 2.7.1.48), encoded by MYY_1027.
- 2 H(+) + CMP + dCDP <=> cytidine + dCTP(3-) in the intracellular. dCTP:cytidine 5'-phosphotransferase (EC 2.7.1.48), encoded by MYY_1027.
- 2 H(+) + CMP + dUDP <=> cytidine + dUTP(3-) in the intracellular. dUTP:cytidine 5'-phosphotransferase (EC 2.7.1.48), encoded by MYY_1027.
- H(+) + H2O + cytidine <=> NH4(+) + uridine in the intracellular. Cytidine aminohydrolase (EC 3.5.4.5), encoded by MYY_1354.
- 2 H(+) + CTP(3-) + ADP + phosphate <=> UTP (3-) + NH4(+) + ATP in the intracellular. UTP:ammonia ligase (ADP-forming) (EC 6.3.4.2), encoded by MYY_0562.
- H(+) + H2O + dCMP(2-) <=> NH4(+) + dUMP in the intracellular. dCMP aminohydrolase (EC 3.5.4.12, 3.5.4.14), encoded by MYY_0779.
- H2O + dUTP(3-) <=> H(+) + diphosphate(3-) + dUMP in the intracellular. dUTP nucleotidohydrolase (EC 3.6.1.19, 3.6.1.23), encoded by MYY_0097 or MYY_1774.
- dUDP + ADP <=> dUMP + ATP in the intracellular. ATP:dUMP phosphotransferase (EC 2.7.4.14, 2.7.4.22, 2.7.4.25, 2.7.4.4, 2.7.4.9, 2.7.4.-), encoded by MYY_1266.
- H(+) + dUMP + ADP <=> ATP + 2'-deoxyuridine in the intracellular. ATP:deoxyuridine 5'-phosphotransferase (EC 2.7.1.21, 2.7.1.76), encoded by MYY_1078.
- H(+) + H2O + 2'-deoxycytidine <=> NH4(+) + 2'-deoxyuridine in the intracellular. Deoxycytidine aminohydrolase (EC 3.5.4.14, 3.5.4.5), encoded by MYY_1354.
- 2'-deoxyuridine + phosphate <=> uracil + 2-deoxy-alpha-D-ribose 1-phosphate(2-) in the intracellular. deoxyuridine:orthophosphate 2-deoxy-D-ribosyltransferase (EC 2.4.2.1, 2.4.2.2, 2.4.2.23, 2.4.2.4), encoded by MYY_1361 or MYY_1365.
- (6R)-5,10-methylenetetrahydrofolate + dUMP <=> dTMP + dihydrofolate(2-) in the intracellular. 5,10-Methylenetetrahydrofolate:dUMP C-methyltransferase (EC 2.1.1.45), encoded by MYY_0714.
- dTDP + ADP <=> dTMP + ATP in the intracellular. ATP:dTMP phosphotransferase (EC 2.7.4.12, 2.7.4.9), encoded by MYY_1266.
- H(+) + dTMP + ADP <=> ATP + thymidine in the intracellular. ATP:thymidine 5'-phosphotransferase (EC 2.7.1.21), encoded by MYY_1078.
- diphosphate(3-) + A 3'-phosphopolynucleotide <=> UTP (3-) + A 3'-phosphopolynucleotide in the intracellular. UTP:RNA uridylyltransferase (EC 2.7.7.48, 2.7.7.52, 2.7.7.6), encoded by MYY_0316 or MYY_0561 or MYY_1656 or MYY_1884 or MYY_1885.
- UDP + A 3'-phosphopolynucleotide <=> A 3'-phosphopolynucleotide + phosphate in the intracellular. polyribonucleotide:phosphate uridylyltransferase (EC 2.7.7.8), encoded by MYY_0641.
- A 3'-phosphopolynucleotide + CTP(3-) <=> diphosphate(3-) + A 3'-phosphopolynucleotide in the intracellular. CTP:RNA cytidylyltransferase (DNA-directed) (EC 2.7.7.48, 2.7.7.6), encoded by MYY_0316 or MYY_0561 or MYY_1656 or MYY_1884 or MYY_1885.
- CDP + A 3'-phosphopolynucleotide <=> A 3'-phosphopolynucleotide + phosphate in the intracellular. polyribonucleotide:phosphate cytidylyltransferase (EC 2.7.7.8), encoded by MYY_0641.
- diphosphate(3-) + DNA <=> dCTP(3-) + DNA in the intracellular. Deoxycytidine triphosphate:DNA deoxynucleotidyltransferase (DNA-directed) (EC 2.7.7.7), encoded by MYY_0002 or MYY_0106 or MYY_0353 or MYY_0797 or MYY_1212 or MYY_1265 or MYY_1302 or MYY_1333.
- 2 H(+) + dCDP + UMP(2-) <=> uridine + dCTP(3-) in the intracellular. dCTP:uridine 5'-phosphotransferase (EC 2.7.1.48), encoded by MYY_1027.
- thioredoxin + CTP(3-) <=> thioredoxin disulfide + H2O + dCTP(3-) in the intracellular. 2'-Deoxyuridine 5'-triphosphate:oxydized-thioredoxin 2'-oxidoreductase (EC 1.17.4.2), encoded by MYY_0283.
- H(+) + ATP + dCDP <=> dCTP(3-) + ADP in the intracellular. ATP:dCDP phosphotransferase (EC 2.7.4.6), encoded by MYY_1883.
- thioredoxin + UDP <=> thioredoxin disulfide + H2O + dUDP in the intracellular. 2'-Deoxyuridine 5'-diphosphate:oxidized-thioredoxin 2'-oxidoreductase (EC 1.17.4.1), encoded by MYY_1052 or MYY_1053.
- 2 H(+) + dUDP + UMP(2-) <=> uridine + dUTP(3-) in the intracellular. dUTP:uridine 5'-phosphotransferase (EC 2.7.1.48), encoded by MYY_1027.
- thioredoxin disulfide + H2O + dUTP(3-) <=> UTP (3-) + thioredoxin in the intracellular. 2'-Deoxyuridine 5'-triphosphate:oxydized-thioredoxin 2'-oxidoreductase (EC 1.17.4.2), encoded by MYY_0283.
- H(+) + thioredoxin disulfide + NADPH <=> thioredoxin + NADP(+) in the intracellular. NADPH:oxidized-thioredoxin oxidoreductase (EC 1.6.4.5, 1.8.1.9), encoded by MYY_0834 or MYY_1496.
- thioredoxin + CDP <=> thioredoxin disulfide + H2O + dCDP in the intracellular. 2'-Deoxycytidine diphosphate:oxidized-thioredoxin 2'-oxidoreductase (EC 1.17.4.1), encoded by MYY_1052 or MYY_1053.
- dCDP + ADP <=> dCMP(2-) + ATP in the intracellular. ATP:dCMP phosphotransferase (EC 2.7.4.14, 2.7.4.25, 2.7.4.-), encoded by MYY_1533.
- H2O + dCDP <=> H(+) + dCMP(2-) + phosphate in the intracellular. dCDP nucleotidohydrolase (EC 3.6.1.12, 3.6.1.15, 3.6.1.19, 3.6.1.6, 3.6.1.9), encoded by MYY_1533.
- H(+) + UDP + ATP <=> UTP (3-) + ADP in the intracellular. ATP:UDP phosphotransferase (EC 2.7.4.6), encoded by MYY_1883.
- 2 H(+) + CTP(3-) + ADP + L-glutamate + phosphate <=> UTP (3-) + H2O + ATP + L-glutamine zwitterion in the intracellular. UTP:L-glutamine amido-ligase (ADP-forming) (EC 6.3.4.2), encoded by MYY_0562.
- H2O + 2 ATP + L-glutamine zwitterion + bicarbonate <=> 2 H(+) + carbamoyl phosphate(2-) + 2 ADP + L-glutamate + phosphate in the intracellular. hydrogen-carbonate:L-glutamine amido-ligase (ADP-forming, carbamate-phosphorylating) (EC 6.3.5.5), encoded by MYY_0964 or MYY_0965.
- H(+) + N-carbamoyl-L-aspartate(2-) + phosphate <=> carbamoyl phosphate(2-) + L-aspartate(1-) in the intracellular. carbamoyl-phosphate:L-aspartate carbamoyltransferase (EC 2.1.3.2), encoded by MYY_0963.
- H(+) + diphosphate(3-) + UMP(2-) <=> UTP (3-) + H2O in the intracellular. Uridine triphosphate pyrophosphohydrolase (EC 3.1.3.31, 3.1.4.1, 3.6.1.19, 3.6.1.23, 3.6.1.8, 3.6.1.9), encoded by MYY_1774.
- H(+) + ATP + dUDP <=> dUTP(3-) + ADP in the intracellular. ATP:dUDP phosphotransferase (EC 2.7.4.6), encoded by MYY_1883.
- H(+) + dADP + UMP(2-) <=> dATP + uridine in the intracellular. dATP:uridine 5'-phosphotransferase (EC 2.7.1.48), encoded by MYY_1027.
- 2 H(+) + dGDP + UMP(2-) <=> uridine + dGTP(3-) in the intracellular. dGTP:uridine 5'-phosphotransferase (EC 2.7.1.48), encoded by MYY_1027.
- 2 H(+) + dTDP + UMP(2-) <=> uridine + dTTP(3-) in the intracellular. dTTP:uridine 5'-phosphotransferase (EC 2.7.1.48), encoded by MYY_1027.
- diphosphate(3-) + DNA <=> dTTP(3-) + DNA in the intracellular. deoxythymidine triphosphate:DNA deoxynucleotidyltransferase (DNA-directed) (EC 2.7.7.7), encoded by MYY_0002 or MYY_0106 or MYY_0353 or MYY_0797 or MYY_1212 or MYY_1265 or MYY_1302 or MYY_1333.
- H(+) + dTDP + ATP <=> dTTP(3-) + ADP in the intracellular. ATP:dTDP phosphotransferase (EC 2.7.4.6), encoded by MYY_1883.
- cytidine + phosphate <=> alpha-D-ribose 1-phosphate(2-) + cytosine in the intracellular. Cytidine:orthophosphate alpha-D-ribosyltransferase (EC 2.4.2.2), encoded by MYY_1356.
- H2O + cytidine <=> beta-D-ribose + cytosine in the intracellular. Cytidine ribohydrolase (EC 3.2.2.1, 3.2.2.3, 3.2.2.8), encoded by MYY_1356.
- orotate + succinate(2-) <=> (S)-dihydroorotate + fumarate(2-) in the intracellular. (S)-dihydroorotate:fumarate oxidoreductase (EC 1.3.98.1), encoded by MYY_0796 or MYY_1240.
- H2O + (S)-dihydroorotate <=> H(+) + N-carbamoyl-L-aspartate(2-) in the intracellular. (S)-dihydroorotate amidohydrolase (EC 3.5.2.3), encoded by MYY_1194.
- orotate + a quinol <=> a quinone + (S)-dihydroorotate in the intracellular. (S)-dihydroorotate:quinone oxidoreductase (EC 1.3.5.2), encoded by MYY_0796 or MYY_1240.
- H(+) + NADH(2-) + orotate <=> (S)-dihydroorotate + NAD(+) in the intracellular. (S)-dihydroorotate:NAD+ oxidoreductase (EC 1.3.1.14, 1.3.3.2, 1.3.99.11), encoded by MYY_0796 or MYY_1240.
- H(+) + CDP + ATP <=> CTP(3-) + ADP in the intracellular. ATP:CDP phosphotransferase (EC 2.7.4.3, 2.7.4.6), encoded by MYY_1883.
- CDP + ADP <=> ATP + CMP in the intracellular. ATP:CMP phosphotransferase (EC 2.7.4.14, 2.7.4.25, 2.7.4.3), encoded by MYY_1533.

Genes: MYY_1052, MYY_1053, MYY_1261, MYY_1533, MYY_0964, MYY_0965, MYY_0963, MYY_1194, MYY_0796, MYY_1240, MYY_0735, MYY_0641, MYY_0316, MYY_0561, MYY_1656, MYY_1884, MYY_1885, MYY_1883, MYY_0562, MYY_0780, MYY_0962, MYY_1027, MYY_1354, MYY_1356, MYY_0834, MYY_1496, MYY_0283, MYY_0002, MYY_0106, MYY_0353, MYY_0797, MYY_1212, MYY_1265, MYY_1302, MYY_1333, MYY_0779, MYY_0097, MYY_1774, MYY_1266, MYY_1078, MYY_1361, MYY_1365, MYY_0714, MYY_0734